One subsystem of KBase model GCF_000661895.1, a genome-scale metabolic model of Rubrobacter radiotolerans: 24 reactions and 24 genes.
The model file names no subsystems; reactions are grouped by the subsystem or pathway that their identifiers have in BiGG, VMH, KEGG or MetaCyc, so a group may be only a fragment of its pathway.

reaction | equation | compartment | EC | gene rule | PMID
L-glutamate 5-semialdehyde dehydratase (spontaneous) | L-Glutamate5-semialdehyde -> H2O + H+ + 1-Pyrroline-5-carboxylate | cytosol | - | - | -
Proline dehydrogenase | FAD + L-Proline <-> FADH2 + 1-Pyrroline-5-carboxylate | cytosol | 1.5.99.8 | RRADSPS_RS01590 | -
L-Proline:NADP+ 5-oxidoreductase | NADP + L-Proline <-> NADPH + 2 H+ + 1-Pyrroline-5-carboxylate | cytosol | 1.5.1.2 | RRADSPS_RS07485 | -
L-Proline:NAD+ 5-oxidoreductase | NAD + L-Proline <-> NADH + 2 H+ + 1-Pyrroline-5-carboxylate | cytosol | 1.5.1.2 | RRADSPS_RS07485 | -
N2-Acetyl-L-ornithine:2-oxoglutarate aminotransferase | 2-Oxoglutarate + N-Acetylornithine <-> L-Glutamate + 2-Acetamido-5-oxopentanoate | cytosol | 2.6.1.11 | RRADSPS_RS11630 | -
Acetyl-CoA:L-glutamate N-acetyltransferase | Acetyl-CoA + L-Glutamate -> CoA + H+ + N-Acetyl-L-glutamate | cytosol | 2.3.1.1 | RRADSPS_RS11620 | -
N2-Acetyl-L-ornithine:L-glutamate N-acetyltransferase | L-Glutamate + N-Acetylornithine <-> Ornithine + N-Acetyl-L-glutamate | cytosol | 2.3.1.35 | RRADSPS_RS11620 | -
L-ornithine ammonia-lyase (cyclizing; L-proline-forming) | Ornithine -> NH3 + L-Proline | cytosol | 4.3.1.12 | RRADSPS_RS09490 | -
N2-Acetyl-L-ornithine amidohydrolase | H2O + N-Acetylornithine <-> Acetate + Ornithine | cytosol | 3.5.1.14, 3.5.1.16 | RRADSPS_RS12740 and RRADSPS_RS07945 | -
Carbamoyl-phosphate:L-ornithine carbamoyltransferase | Ornithine + Carbamoylphosphate -> Phosphate + H+ + Citrulline | cytosol | 2.1.3.3 | RRADSPS_RS11635 | -
L-ornithine carboxy-lyase (putrescine-forming) | Ornithine + H+ -> CO2 + Putrescine | cytosol | 4.1.1.17 | - | -
ATP:N-acetyl-L-glutamate 5-phosphotransferase | ATP + N-Acetyl-L-glutamate <-> ADP + n-acetylglutamyl-phosphate | cytosol | 2.7.2.8 | RRADSPS_RS11625 | -
N-acetyl-L-glutamate-5-semialdehyde:NADP+ 5-oxidoreductase (phosphrylating) | NADPH + H+ + n-acetylglutamyl-phosphate -> NADP + Phosphate + 2-Acetamido-5-oxopentanoate | cytosol | 1.2.1.38 | RRADSPS_RS11615 | -
4-Guanidinobutanamide amidohydrolase | H2O + 4-Guanidinobutanamide -> NH3 + 4-Guanidinobutanoate | cytosol | 3.5.1.4 | RRADSPS_RS06195 | -
L-Arginine amidinohydrolase | H2O + L-Arginine -> Ornithine + Urea | cytosol | 3.5.3.1 | RRADSPS_RS06225 | -
cis-4-Hydroxy-D-proline:oxygen oxidoreductase (deaminating) | O2 + cis-4-Hydroxy-D-proline -> H2O2 + H+ + 1-Pyrroline-4-hydroxy-2-carboxylate | cytosol | 1.4.3.3 | RRADSPS_RS12720 | -
trans-4-Hydroxy-L-proline:(acceptor) oxidoreductase | FAD + trans-4-Hydroxy-L-proline <-> FADH2 + 3-Hydroxy-L-1-pyrroline-5-carboxylate | cytosol | 1.5.-.- | RRADSPS_RS01590 | -
Agmatine amidinohydrolase | H2O + Agmatine -> Urea + Putrescine | cytosol | 3.5.3.11 | RRADSPS_RS14900 | -
4-Aminobutyraldehyde:NAD+ oxidoreductase | H2O + NADP + 4-Aminobutanal -> NADPH + 2 H+ + GABA | cytosol | 1.2.1.3 | RRADSPS_RS13165 and RRADSPS_RS12000 and RRADSPS_RS03145 and RRADSPS_RS10485 | -
4-aminobutanal:NAD+ 1-oxidoreductase | H2O + NAD + 4-Aminobutanal -> NADH + 2 H+ + GABA | cytosol | 1.2.1.-, 1.2.1.19, 1.2.1.3 | (RRADSPS_RS13165 and RRADSPS_RS12000 and RRADSPS_RS10485 and RRADSPS_RS03145) or (RRADSPS_RS01660 and RRADSPS_RS14895) | -
5-Aminopentanoate:lipoate oxidoreductase (cyclizing) | 5-Aminopentanoate + Lipoate <-> D-Proline + Dihydrolipoate | cytosol | 1.21.4.1, 1.4.1.12 | RRADSPS_RS16350 | -
D-Proline:oxygen oxidoreductase (deaminating) | O2 + D-Proline -> H2O2 + H+ + 1-Pyrroline-2-carboxylate | cytosol | 1.4.3.3 | RRADSPS_RS12720 | -
L-Glutamate 5-semialdehyde:NAD+ oxidoreductase | H2O + NAD + L-Glutamate5-semialdehyde -> NADH + L-Glutamate + 2 H+ | cytosol | 1.2.1.88, 1.5.1.12 | RRADSPS_RS01595 | -
Urea-1-carboxylate amidohydrolase | H2O + 3 H+ + Allophanate -> 2 CO2 + 2 NH3 | cytosol | 3.5.1.54 | RRADSPS_RS04570 and RRADSPS_RS04565 | -

Subsystem: Arginine and proline metabolism